A KEGG organism pathway
Organism: Gadus morhua (Atlantic cod) (Eukaryotes > Animals > Fishes > other Teleostei)
Projected from a reference pathway through KEGG orthologs, so not all of it need apply to this organism.

Reactions:
Sulfate => Adenylyl sulfate. ATP + Sulfate <=> Diphosphate + Adenylyl sulfate (R00529, EC 2.7.7.4). Catalysed by 3'-phosphoadenosine 5'-phosphosulfate synthase: papss1 (115540347), 115559783.
Adenylyl sulfate => 3'-Phosphoadenylyl sulfate. ATP + Adenylyl sulfate <=> ADP + 3'-Phosphoadenylyl sulfate (R00509, EC 2.7.1.25). Catalysed by 3'-phosphoadenosine 5'-phosphosulfate synthase: papss1, 115559783.

Name of this pathway: Sulfur cycle - Gadus morhua (Atlantic cod)
KEGG pathway gmh01320
Class: Pathway map
